Pyrimidine synthesis in Blautia torques ERR1022357
Subsystem of AGORA2 Blautia torques ERR1022357, a genome-scale metabolic model of Blautia torques ERR1022357, version 2.01. It holds 12 reactions and 23 genes.

- 2 ATP + L-glutamine + H2O + Bicarbonate => 2 ADP + Carbamoyl phosphate + L-glutamate + 2 H+ + phosphate in the cytosol. Carbamoyl-Phosphate Synthase (Glutamine-Hydrolysing) (EC 6.3.5.5), encoded by (ERR1022357.contigs.RAST.CDS.1388 or ERR1022357.contigs.RAST.CDS.2631) and ERR1022357.contigs.RAST.CDS.2632.
- L-aspartate + Carbamoyl phosphate => N-Carbamoyl-L-aspartate + H+ + phosphate in the cytosol. aspartate carbamoyltransferase (EC 2.1.3.2), encoded by (ERR1022357.contigs.RAST.CDS.2672 or ERR1022357.contigs.RAST.CDS.2363) or (ERR1022357.contigs.RAST.CDS.2364 or ERR1022357.contigs.RAST.CDS.2671).
- (S)-dihydroorotate + H2O <=> N-Carbamoyl-L-aspartate + H+ in the cytosol. Dihydroorotase (EC 3.5.2.3), encoded by ERR1022357.contigs.RAST.CDS.982.
- ATP + L-glutamine + H2O + UTP => ADP + CTP + L-glutamate + 2 H+ + phosphate in the cytosol. CTP Synthase (Glutamine) (EC 6.3.4.2), encoded by ERR1022357.contigs.RAST.CDS.2634.
- (S)-dihydroorotate + Ubiquinone-8 => Orotate + Ubiquinol-8 in the cytosol. dihydoorotic acid dehydrogenase (quinone8) (EC 1.3.5.2), encoded by ERR1022357.contigs.RAST.CDS.1919 and ERR1022357.contigs.RAST.CDS.1918.
- Orotate + 5-Phospho-alpha-D-ribose 1-diphosphate => Orotidine 5-phosphate + Diphosphate in the cytosol. Orotidine-5-phosphate pyrophosphate phosphoribosyltransferase (EC 2.4.2.10), encoded by ERR1022357.contigs.RAST.CDS.292.
- H+ + Orotidine 5-phosphate => CO2 + UMP in the cytosol. Orotidine-5-Phosphate Decarboxylase (EC 4.1.1.23), encoded by ERR1022357.contigs.RAST.CDS.1920.
- (S)-dihydroorotate + Menaquinone 8 => Menaquinol 8 + Orotate in the cytosol. dihydroorotic acid (menaquinone-8) (EC 1.3.5.2), encoded by ERR1022357.contigs.RAST.CDS.1918 and ERR1022357.contigs.RAST.CDS.1919.
- ATP + Uridine => ADP + H+ + UMP in the cytosol. Uridine Kinase (ATP:Uridine) (EC 2.7.1.213, 2.7.1.48), encoded by ERR1022357.contigs.RAST.CDS.567.
- GTP + Uridine => GDP + H+ + UMP in the cytosol. uridine kinase (GTP:Uridine) (EC 2.7.1.48), encoded by ERR1022357.contigs.RAST.CDS.567.
- ITP(3-) + Uridine => H+ + IDP(3-) + UMP in the cytosol. uridine kinase (ITP:Uridine) (EC 2.7.1.48), encoded by ERR1022357.contigs.RAST.CDS.567.
- alpha-D-Ribose 5-phosphate + uracil <=> H2O + Pseudouridine 5-phosphate in the cytosol. yUMP synthetase (EC 4.2.1.70), encoded by ((ERR1022357.contigs.RAST.CDS.2613 or ERR1022357.contigs.RAST.CDS.1481 or ERR1022357.contigs.RAST.CDS.2692) and ERR1022357.contigs.RAST.CDS.2319) or (unknown gene and ERR1022357.contigs.RAST.CDS.2254 and ERR1022357.contigs.RAST.CDS.2259 and (ERR1022357.contigs.RAST.CDS.2302 or ERR1022357.contigs.RAST.CDS.1518 or ERR1022357.contigs.RAST.CDS.1967) and unknown genes.

Genes: ERR1022357.contigs.RAST.CDS.2672, ERR1022357.contigs.RAST.CDS.2363, ERR1022357.contigs.RAST.CDS.2364, ERR1022357.contigs.RAST.CDS.2671, ERR1022357.contigs.RAST.CDS.1388, ERR1022357.contigs.RAST.CDS.2631, ERR1022357.contigs.RAST.CDS.2632, ERR1022357.contigs.RAST.CDS.2634, ERR1022357.contigs.RAST.CDS.1919, ERR1022357.contigs.RAST.CDS.1918, ERR1022357.contigs.RAST.CDS.982, ERR1022357.contigs.RAST.CDS.1920, ERR1022357.contigs.RAST.CDS.292, ERR1022357.contigs.RAST.CDS.567, ERR1022357.contigs.RAST.CDS.2613, ERR1022357.contigs.RAST.CDS.1481, ERR1022357.contigs.RAST.CDS.2692, ERR1022357.contigs.RAST.CDS.2319, ERR1022357.contigs.RAST.CDS.2254, ERR1022357.contigs.RAST.CDS.2259, ERR1022357.contigs.RAST.CDS.2302, ERR1022357.contigs.RAST.CDS.1518, ERR1022357.contigs.RAST.CDS.1967